One subsystem of 34062.31 (emmamglass/Bacterial_Pathogens_GENRE_Database), a genome-scale metabolic model of Faucicola osloensis: 3 reactions and 4 genes.
The model file names no subsystems; reactions are grouped by the subsystem or pathway that their identifiers have in BiGG, VMH, KEGG or MetaCyc, so a group may be only a fragment of its pathway.
The model names genes by KEGG entries, such as mos:AXE82_10465. These are probably homologs, not this organism's own genes.

reaction | equation | compartment | EC | gene rule | PMID
3-Hydroxybutanoate:Nad+ Oxidoreductase, Glyoxysome | (R)-3-Hydroxybutanoate + NAD ⇌ Acetoacetate + NADH + H+ | cytosol | 1.1.1.30 | mos:AXE82_10465 | -
Succinyl-Coa:Acetoacetate Coa-Transferase | Acetoacetate + Succinyl-CoA ⇌ Succinate + Acetoacetyl-CoA | cytosol | 2.8.3.5 | mos:AXE82_03040 or mos:AXE82_03045 | -
Acetoacetate Carboxy-Lyase (Acetone-Forming) | H+ + Acetoacetate → Acetone + CO2 | cytosol | 4.1.1.4 | mos:AXE82_10470 | -

Subsystem: Synthesis and degradation of ketone bodies